A KEGG organism pathway
Organism: Roseinatronobacter sp. S2 (Prokaryotes > Bacteria > Alphaproteobacteria > Roseinatronobacter)
The steps and any description are KEGG's general ones. This genome's genes are matched to them by orthology.

[Reaction sequence 1]
1) Pyruvate => (S)-2-Acetolactate. (S)-2-Acetolactate + CO2 <=> 2 Pyruvate (R00226, EC 2.2.1.6). Catalysed by acetolactate synthase I/II/III large subunit: P8S53_02500, P8S53_03155, P8S53_15405; acetolactate synthase I/III small subunit: ilvN (P8S53_15400).
2) (S)-2-Acetolactate <=> 3-Hydroxy-3-methyl-2-oxobutanoic acid (R05071, EC 1.1.1.86). Catalysed by ketol-acid reductoisomerase: ilvC (P8S53_07395).
3) 3-Hydroxy-3-methyl-2-oxobutanoic acid => (R)-2,3-Dihydroxy-3-methylbutanoate. (R)-2,3-Dihydroxy-3-methylbutanoate + NADP+ <=> 3-Hydroxy-3-methyl-2-oxobutanoic acid + NADPH + H+ (R04440, EC 1.1.1.86). Catalysed by ketol-acid reductoisomerase: ilvC.
- Alternative to steps 2-3: (S)-2-Acetolactate => (R)-2,3-Dihydroxy-3-methylbutanoate. (R)-2,3-Dihydroxy-3-methylbutanoate + NADP+ <=> (S)-2-Acetolactate + NADPH + H+ (R04439, EC 1.1.1.86). Catalysed by ketol-acid reductoisomerase: ilvC.
4) (R)-2,3-Dihydroxy-3-methylbutanoate => 3-Methyl-2-oxobutanoic acid. (R)-2,3-Dihydroxy-3-methylbutanoate <=> 3-Methyl-2-oxobutanoic acid + H2O (R04441, EC 4.2.1.9). Catalysed by dihydroxy-acid dehydratase: ilvD (P8S53_01325).
5) 3-Methyl-2-oxobutanoic acid <=> L-Valine. L-Valine + 2-Oxoglutarate <=> 3-Methyl-2-oxobutanoic acid + L-Glutamate (R01214, EC 2.6.1.42). Catalysed by branched-chain amino acid aminotransferase: P8S53_12870, P8S53_13195.
6) New starting compound: 2-Oxobutanoate => (S)-2-Aceto-2-hydroxybutanoate. Pyruvate + 2-Oxobutanoate <=> (S)-2-Aceto-2-hydroxybutanoate + CO2 (R08648, EC 2.2.1.6). Catalysed by acetolactate synthase I/II/III large subunit: P8S53_02500, P8S53_03155, P8S53_15405; acetolactate synthase I/III small subunit: ilvN.
7) (S)-2-Aceto-2-hydroxybutanoate <=> (R)-3-Hydroxy-3-methyl-2-oxopentanoate (R05069, EC 1.1.1.86). Catalysed by ketol-acid reductoisomerase: ilvC.
8) (R)-3-Hydroxy-3-methyl-2-oxopentanoate => (R)-2,3-Dihydroxy-3-methylpentanoate. (R)-2,3-Dihydroxy-3-methylpentanoate + NADP+ <=> (R)-3-Hydroxy-3-methyl-2-oxopentanoate + NADPH + H+ (R05068, EC 1.1.1.86). Catalysed by ketol-acid reductoisomerase: ilvC.
9) (R)-2,3-Dihydroxy-3-methylpentanoate => (S)-3-Methyl-2-oxopentanoic acid. (R)-2,3-Dihydroxy-3-methylpentanoate <=> (S)-3-Methyl-2-oxopentanoic acid + H2O (R05070, EC 4.2.1.9). Catalysed by dihydroxy-acid dehydratase: ilvD.
10) (S)-3-Methyl-2-oxopentanoic acid <=> L-Isoleucine. L-Isoleucine + 2-Oxoglutarate <=> (S)-3-Methyl-2-oxopentanoic acid + L-Glutamate (R02199, EC 2.6.1.42). Catalysed by branched-chain amino acid aminotransferase: P8S53_12870, P8S53_13195.

[Reaction sequence 2]
1) Oxaloacetate + Acetyl-CoA => Citrate. Citrate + CoA <=> Acetyl-CoA + H2O + Oxaloacetate (R00351, EC 2.3.3.1). Catalysed by citrate synthase: P8S53_06805.
2) Citrate => Isocitrate. Citrate <=> cis-Aconitate + H2O (R01325, EC 4.2.1.3). Catalysed by aconitate hydratase: acnA (P8S53_08010). Then: Isocitrate <=> cis-Aconitate + H2O (R01900, EC 4.2.1.3). Catalysed by aconitate hydratase: acnA. Alternatively: Citrate <=> Isocitrate (R01324, EC 4.2.1.3). Catalysed by aconitate hydratase: acnA.
3) Isocitrate => 2-Oxoglutarate. Isocitrate + NADP+ <=> Oxalosuccinate + NADPH + H+ (R01899, EC 1.1.1.42). Catalysed by isocitrate dehydrogenase: P8S53_14300. Then: Oxalosuccinate <=> 2-Oxoglutarate + CO2 (R00268, EC 1.1.1.42). Catalysed by isocitrate dehydrogenase: P8S53_14300. Alternatively: Isocitrate + NADP+ <=> 2-Oxoglutarate + CO2 + NADPH + H+ (R00267, EC 1.1.1.42). Catalysed by isocitrate dehydrogenase: P8S53_14300.

[Reaction sequence 3]
1) L-Glutamate => N-Acetyl-L-glutamate. Acetyl-CoA + L-Glutamate <=> CoA + N-Acetyl-L-glutamate (R00259, EC 2.3.1.1). Catalysed by glutamate N-acetyltransferase / amino-acid N-acetyltransferase: argJ (P8S53_01380).
2) N-Acetyl-L-glutamate => N-Acetyl-L-glutamate 5-phosphate. ATP + N-Acetyl-L-glutamate <=> ADP + N-Acetyl-L-glutamate 5-phosphate (R02649, EC 2.7.2.8). Catalysed by acetylglutamate kinase: argB (P8S53_05910).
3) N-Acetyl-L-glutamate 5-phosphate => N-Acetyl-L-glutamate 5-semialdehyde. N-Acetyl-L-glutamate 5-semialdehyde + Orthophosphate + NADP+ <=> N-Acetyl-L-glutamate 5-phosphate + NADPH + H+ (R03443, EC 1.2.1.38). Catalysed by N-acetyl-gamma-glutamyl-phosphate reductase: argC (P8S53_06850).
4) N-Acetyl-L-glutamate 5-semialdehyde => N-Acetylornithine. N-Acetylornithine + 2-Oxoglutarate <=> N-Acetyl-L-glutamate 5-semialdehyde + L-Glutamate (R02283, EC 2.6.1.11). Catalysed by acetylornithine/N-succinyldiaminopimelate aminotransferase: P8S53_15075.
5) N-Acetylornithine => L-Ornithine. N-Acetylornithine + H2O <=> Acetate + L-Ornithine (R00669, EC 3.5.1.16). Catalysed by acetylornithine deacetylase: argE (P8S53_04350), argE (P8S53_05810), argE (P8S53_19210). Alternatively: N-Acetylornithine + L-Glutamate <=> L-Ornithine + N-Acetyl-L-glutamate (R02282, EC 2.3.1.35). Catalysed by glutamate N-acetyltransferase / amino-acid N-acetyltransferase: argJ.

[Reaction sequence 4]
1) 3-Methyl-2-oxobutanoic acid + Acetyl-CoA => alpha-Isopropylmalate. alpha-Isopropylmalate + CoA <=> Acetyl-CoA + 3-Methyl-2-oxobutanoic acid + H2O (R01213, EC 2.3.3.13). Catalysed by 2-isopropylmalate synthase: cimA (P8S53_07940), P8S53_09865.
2) alpha-Isopropylmalate => (2R,3S)-3-Isopropylmalate. alpha-Isopropylmalate <=> 2-Isopropylmaleate + H2O (R03968, EC 4.2.1.33). Catalysed by 3-isopropylmalate/(R)-2-methylmalate dehydratase large subunit: leuC (P8S53_01930); 3-isopropylmalate/(R)-2-methylmalate dehydratase small subunit: leuD (P8S53_01940). Then: (2R,3S)-3-Isopropylmalate <=> 2-Isopropylmaleate + H2O (R04001, EC 4.2.1.33). Catalysed by 3-isopropylmalate/(R)-2-methylmalate dehydratase large subunit: leuC; 3-isopropylmalate/(R)-2-methylmalate dehydratase small subunit: leuD.
3) (2R,3S)-3-Isopropylmalate => 4-Methyl-2-oxopentanoate. (2R,3S)-3-Isopropylmalate + NAD+ <=> (2S)-2-Isopropyl-3-oxosuccinate + NADH + H+ (R04426, EC 1.1.1.85). Catalysed by 3-isopropylmalate dehydrogenase: leuB (P8S53_09245). Then: 4-Methyl-2-oxopentanoate + CO2 <=> (2S)-2-Isopropyl-3-oxosuccinate (R01652). Non-enzymatic.

[Reaction sequence 5]
1) L-Aspartate => 4-Phospho-L-aspartate. ATP + L-Aspartate <=> ADP + 4-Phospho-L-aspartate (R00480, EC 2.7.2.4). Catalysed by aspartate kinase: P8S53_06705, P8S53_08955.
2) 4-Phospho-L-aspartate => L-Aspartate 4-semialdehyde. L-Aspartate 4-semialdehyde + Orthophosphate + NADP+ <=> 4-Phospho-L-aspartate + NADPH + H+ (R02291, EC 1.2.1.11). Catalysed by aspartate-semialdehyde dehydrogenase: P8S53_13030.
3) L-Aspartate 4-semialdehyde => L-2,4-Diaminobutanoate. L-Glutamate + L-Aspartate 4-semialdehyde <=> 2-Oxoglutarate + L-2,4-Diaminobutanoate (R06977, EC 2.6.1.76). Catalysed by diaminobutyrate-2-oxoglutarate transaminase: ectB (P8S53_08945).
4) L-2,4-Diaminobutanoate => N(gamma)-Acetyldiaminobutyrate. L-2,4-Diaminobutanoate + Acetyl-CoA <=> N(gamma)-Acetyldiaminobutyrate + CoA (R06978, EC 2.3.1.178). Catalysed by L-2,4-diaminobutyric acid acetyltransferase: ectA (P8S53_08940).
5) N(gamma)-Acetyldiaminobutyrate => Ectoine. N(gamma)-Acetyldiaminobutyrate <=> H2O + Ectoine (R06979, EC 4.2.1.108). Catalysed by L-ectoine synthase: P8S53_08950.

[Reaction sequence 6 (genes listed for only part of it)]
1) Pyruvate => (R)-2-Methylmalate. Reaction R07399. No gene is listed for this step.
2) (R)-2-Methylmalate => 2-Methylmaleate. (R)-2-Methylmalate <=> 2-Methylmaleate + H2O (R03896, EC 4.2.1.35). Catalysed by 3-isopropylmalate/(R)-2-methylmalate dehydratase large subunit: leuC; 3-isopropylmalate/(R)-2-methylmalate dehydratase small subunit: leuD.
3) 2-Methylmaleate => D-erythro-3-Methylmalate. 2-Methylmaleate + H2O <=> D-erythro-3-Methylmalate (R03898, EC 4.2.1.35). Catalysed by 3-isopropylmalate/(R)-2-methylmalate dehydratase large subunit: leuC; 3-isopropylmalate/(R)-2-methylmalate dehydratase small subunit: leuD.
4) D-erythro-3-Methylmalate => 2-Oxobutanoate. 2-Oxobutanoate + CO2 + NADH + H+ <=> D-erythro-3-Methylmalate + NAD+ (R00994, EC 1.1.1.85). Catalysed by 3-isopropylmalate dehydrogenase: leuB.

[Further reactions]
- Links 2-Oxoglutarate + L-Phenylalanine and L-Glutamate + Phenylpyruvate. L-Phenylalanine + 2-Oxoglutarate <=> Phenylpyruvate + L-Glutamate (R00694, EC 2.6.1.1). Catalysed by aspartate aminotransferase: P8S53_11045.
- Links 2-Oxoglutarate + L-Tyrosine and L-Glutamate + 3-(4-Hydroxyphenyl)pyruvate. L-Tyrosine + 2-Oxoglutarate <=> 3-(4-Hydroxyphenyl)pyruvate + L-Glutamate (R00734, EC 2.6.1.1). Catalysed by aspartate aminotransferase: P8S53_11045.
- 2-Oxoglutarate => Succinyl-CoA. 2-Oxoglutarate + CoA + NAD+ <=> Succinyl-CoA + CO2 + NADH + H+ (R08549, EC 1.2.1.105). Catalysed by 2-oxoglutarate dehydrogenase E1 component: P8S53_09075; dihydrolipoyl dehydrogenase: lpdA (P8S53_07675), lpdA (P8S53_09095), lpdA (P8S53_18220); 2-oxoglutarate dehydrogenase E2 component (dihydrolipoamide succinyltransferase): odhB (P8S53_09080).
- 2-Oxoadipate => Glutaryl-CoA. 2-Oxoadipate + CoA + NAD+ <=> Glutaryl-CoA + CO2 + NADH + H+ (R01933, EC 1.2.1.-). Catalysed by dihydrolipoyl dehydrogenase: lpdA; 2-oxoglutarate dehydrogenase E2 component (dihydrolipoamide succinyltransferase): odhB.
- Pyruvate => Acetyl-CoA. Pyruvate + CoA + NAD+ <=> Acetyl-CoA + CO2 + NADH + H+ (R00209, EC 1.2.1.104). Catalysed by pyruvate dehydrogenase E1 component subunit alpha: pdhA (P8S53_08820); pyruvate dehydrogenase E1 component subunit beta: P8S53_08815; pyruvate dehydrogenase E1 component: mdeB (P8S53_18210); dihydrolipoyl dehydrogenase: lpdA; pyruvate dehydrogenase E2 component (dihydrolipoyllysine-residue acetyltransferase): P8S53_08810, P8S53_18215.
- 3-Methyl-2-oxobutanoic acid => 2-Methylpropanoyl-CoA. 3-Methyl-2-oxobutanoic acid + CoA + NAD+ <=> 2-Methylpropanoyl-CoA + CO2 + NADH + H+ (R01210, EC 1.2.1.25). Catalysed by dihydrolipoyl dehydrogenase: lpdA.
- 2-Oxobutanoate <=> (S)-2-Aminobutanoate. (S)-2-Aminobutanoate + 2-Oxoglutarate <=> 2-Oxobutanoate + L-Glutamate (R10991, EC 2.6.1.42). Catalysed by branched-chain amino acid aminotransferase: P8S53_12870, P8S53_13195.
- (S)-3-Methyl-2-oxopentanoic acid => (S)-2-Methylbutanoyl-CoA. (S)-3-Methyl-2-oxopentanoic acid + CoA + NAD+ <=> (S)-2-Methylbutanoyl-CoA + CO2 + NADH + H+ (R03171, EC 1.2.1.25). Catalysed by dihydrolipoyl dehydrogenase: lpdA.
- Oxaloacetate <=> L-Aspartate. L-Aspartate + 2-Oxoglutarate <=> Oxaloacetate + L-Glutamate (R00355, EC 2.6.1.1). Catalysed by aspartate aminotransferase: P8S53_11045.
- alpha-Isopropylmalate => (2R,3S)-3-Isopropylmalate. (2R,3S)-3-Isopropylmalate <=> alpha-Isopropylmalate (R10170, EC 4.2.1.33). Catalysed by 3-isopropylmalate/(R)-2-methylmalate dehydratase large subunit: leuC; 3-isopropylmalate/(R)-2-methylmalate dehydratase small subunit: leuD.
- (2R,3S)-3-Isopropylmalate => 4-Methyl-2-oxopentanoate. (2R,3S)-3-Isopropylmalate + NAD+ <=> 4-Methyl-2-oxopentanoate + CO2 + NADH + H+ (R10052, EC 1.1.1.85). Catalysed by 3-isopropylmalate dehydrogenase: leuB.
- 4-Methyl-2-oxopentanoate <=> L-Leucine. L-Leucine + 2-Oxoglutarate <=> 4-Methyl-2-oxopentanoate + L-Glutamate (R01090, EC 2.6.1.42). Catalysed by branched-chain amino acid aminotransferase: P8S53_12870, P8S53_13195.
- 4-Methyl-2-oxopentanoate => 3-Methylbutanoyl-CoA. 4-Methyl-2-oxopentanoate + CoA + NAD+ <=> 3-Methylbutanoyl-CoA + CO2 + NADH + H+ (R01651, EC 1.2.1.25). Catalysed by dihydrolipoyl dehydrogenase: lpdA.
- 2-(2'-Methylthio)ethylmalic acid <=> 3-(2'-Methylthio)ethylmalic acid (R08620, EC 4.2.1.170). Catalysed by 3-isopropylmalate/(R)-2-methylmalate dehydratase large subunit: leuC.
- Links 2-Oxo-5-methylthiopentanoic acid and Homomethionine. 2-Oxo-5-methylthiopentanoic acid + L-Amino acid <=> Homomethionine + 2-Oxo acid (R08622, EC 2.6.1.-). Catalysed by branched-chain amino acid aminotransferase: P8S53_12870, P8S53_13195.
- 2-(3'-Methylthio)propylmalic acid <=> 3-(3'-Methylthio)propylmalic acid (R08624, EC 4.2.1.170). Catalysed by 3-isopropylmalate/(R)-2-methylmalate dehydratase large subunit: leuC.
- Links 2-Oxo-6-methylthiohexanoic acid and Dihomomethionine. 2-Oxo-6-methylthiohexanoic acid + L-Amino acid <=> Dihomomethionine + 2-Oxo acid (R08626, EC 2.6.1.-). Catalysed by branched-chain amino acid aminotransferase: P8S53_12870, P8S53_13195.
- 2-(4'-Methylthio)butylmalic acid <=> 3-(4'-Methylthio)butylmalic acid (R08628, EC 4.2.1.170). Catalysed by 3-isopropylmalate/(R)-2-methylmalate dehydratase large subunit: leuC.
- 2-(5'-Methylthio)pentylmalic acid <=> 3-(5'-Methylthio)pentylmalic acid (R08634, EC 4.2.1.170). Catalysed by 3-isopropylmalate/(R)-2-methylmalate dehydratase large subunit: leuC.
- 2-(6'-Methylthio)hexylmalic acid <=> 3-(6'-Methylthio)hexylmalic acid (R08641, EC 4.2.1.170). Catalysed by 3-isopropylmalate/(R)-2-methylmalate dehydratase large subunit: leuC.
- 2-(7'-Methylthio)heptylmalic acid <=> 3-(7'-Methylthio)heptylmalic acid (R08645, EC 4.2.1.170). Catalysed by 3-isopropylmalate/(R)-2-methylmalate dehydratase large subunit: leuC.

The pathway described above: 2-Oxocarboxylic acid metabolism - Roseinatronobacter sp. S2
KEGG pathway pbae01210
Class: Pathway map

2-Oxocarboxylic acids, also called 2-oxo acids and alpha-keto acids, are the most elementary set of metabolites that includes pyruvate (2-oxopropanoate), 2-oxobutanoate, oxaloacetate (2-oxosuccinate) and 2-oxoglutarate. This diagram illustrates the architecture of chain extension and modification reaction modules for 2-oxocarboxylic acids. The chain extension module RM001 is a tricarboxylic pathway where acetyl-CoA derived carbon is used to extend the chain length by one. The chain modification modules RM002 (including RM032) and RM033, together with a reductive amination step (RC00006 or RC00036), generate basic and branched-chain amino acids, respectively. The modification module RM030 is used in the biosynthesis of glucosinolates, a class of plant secondary metabolites, for conversion to oxime followed by addition of thio-glucose moiety. Furthermore, the chain extension from 2-oxoadipate to 2-oxosuberate is followed by coenzyme B biosynthesis in methonogenic archaea.

[Modules complete in this genome]
- Valine/isoleucine biosynthesis, pyruvate => valine / 2-oxobutanoate => isoleucine (M00019)
- Ornithine biosynthesis, glutamate => ornithine (M00028)
- Ectoine biosynthesis, aspartate => ectoine (M00033)
- Citrate cycle, first carbon oxidation, oxaloacetate => 2-oxoglutarate (M00010)
- Citrate cycle, second carbon oxidation, 2-oxoglutarate => oxaloacetate (M00011)
- Leucine biosynthesis, 2-oxoisovalerate => 2-oxoisocaproate (M00432)
- Pyruvate oxidation, pyruvate => acetyl-CoA (M00307)

[Related pathways]
- Citrate cycle (TCA cycle); Arginine biosynthesis; Alanine, aspartate and glutamate metabolism; Glycine, serine and threonine metabolism; Cysteine and methionine metabolism; Valine, leucine and isoleucine biosynthesis; Lysine biosynthesis; Lysine degradation; Pyruvate metabolism; Propanoate metabolism; Methane metabolism
